One subsystem of AAA027F04_SEED_model (celawson87/reverseEcology), a genome-scale metabolic model of an organism or community that the file does not name: 6 reactions and 2 genes.
The model file names no subsystems; reactions are grouped by the subsystem or pathway that their identifiers have in BiGG, VMH, KEGG or MetaCyc, so a group may be only a fragment of its pathway.

1. 1-(5'-Phosphoribosyl)-5-amino-4-(N-succinocarboxamide)-imidazole, EC 4.3.2.2
   SAICAR <-> AICAR + Fumarate  (cytosol_0)
   Genes: AAA027F04_CDS_529

2. N6-(1,2-Dicarboxyethyl)AMP AMP-lyase, EC 4.3.2.2
   Adenylosuccinate <-> AMP + Fumarate  (cytosol_0)
   Genes: AAA027F04_CDS_529

3. IMP:L-aspartate ligase (GDP-forming), EC 6.3.4.4
   IMP + L-Aspartate + GTP -> 2 H+ + Phosphate + Adenylosuccinate + GDP  (cytosol_0)
   Genes: AAA027F04_CDS_620

4. ATP phosphohydrolase (protein-secreting), EC 3.6.3.50
   ATP + H2O -> H+ + Phosphate + ADP  (cytosol_0)
   Genes: unknown gene

5. rxn04457
   H+ + 5-Hydroxy-2-oxo-4-ureido-2,5-dihydro-1H-imidazole-5-carboxylate -> CO2 + (R)-Allantoin  (cytosol_0)
   Genes: unknown gene

6. rxn04456, EC 4.1.1.-
   H+ + 5-Hydroxy-2-oxo-4-ureido-2,5-dihydro-1H-imidazole-5-carboxylate -> Allantoin + CO2  (cytosol_0)
   Genes: unknown gene

Subsystem: Purine metabolism